# Metabolic pathways - Pipistrellus kuhlii (Kuhl's pipistrelle) (part 14 of 14)
KEGG pathway pkl01100
Organism: Pipistrellus kuhlii (Kuhl's pipistrelle) (Eukaryotes > Animals > Mammals > Chiroptera)
Projected from a reference pathway through KEGG orthologs, so not all of it need apply to this organism.

Further reactions
* 1-(1-Alkenyl)-sn-glycero-3-phosphoethanolamine <=> O-1-Alk-1-enyl-2-acyl-sn-glycero-3-phosphoethanolamine. O-1-Alk-1-enyl-2-acyl-sn-glycero-3-phosphoethanolamine + H2O <=> 1-(1-Alkenyl)-sn-glycero-3-phosphoethanolamine + Carboxylate (R07379, EC 3.1.1.4). Catalysed by secretory phospholipase A2: PLA2G12A, 118703690, PLA2G12B, PLA2G2E, PLA2G2A, PLA2G5, PLA2G2F, PLA2G2D, PLA2G2C, PLA2G3, PLA2G1B; phospholipase B1, membrane-associated: PLB1; cytosolic phospholipase A2: PLA2G4A, PLA2G4F, PLA2G4D, PLA2G4E, PLA2G4B; calcium-independent phospholipase A2: PLA2G6; HRAS-like suppressor 3: 118704694, 118707301, 118707302.
* 1-(1-Alkenyl)-sn-glycero-3-phosphoethanolamine <=> 1-(1-Alkenyl)-sn-glycerol. 1-(1-Alkenyl)-sn-glycero-3-phosphoethanolamine + H2O <=> 1-(1-Alkenyl)-sn-glycerol + Ethanolamine phosphate (R07380, EC 3.1.4.-). Catalysed by ectonucleotide pyrophosphatase/phosphodiesterase family member 6: ENPP6 (118730291).
* 1-(1-Alkenyl)-sn-glycero-3-phosphoethanolamine <=> 1-(1-Alkenyl)-sn-glycero-3-phosphate. 1-(1-Alkenyl)-sn-glycero-3-phosphoethanolamine + H2O <=> 1-(1-Alkenyl)-sn-glycero-3-phosphate + Ethanolamine (R07388, EC 3.1.4.39). Catalysed by ectonucleotide pyrophosphatase/phosphodiesterase family member 2: ENPP2 (118718239); lysophospholipase D: GDPD3 (118704892), GDPD1 (118726544).
* (R)-Lipoate <=> Lipoyl-AMP. ATP + (R)-Lipoate <=> Diphosphate + Lipoyl-AMP (R07770, EC 6.3.1.20). Catalysed by medium-chain acyl-CoA ligase / lipoate-activating enzyme: 118704871, 118704872, 118704873.
* 4-Fluoromuconolactone <=> 2-Maleylacetate. 4-Fluoromuconolactone + H2O <=> 2-Maleylacetate + Hydrofluoric acid (R08121, EC 3.1.1.45). Catalysed by carboxymethylenebutenolidase: CMBL.
* 9-cis-Retinol <=> 9-cis-Retinal. 9-cis-Retinol + NAD+ <=> 9-cis-Retinal + NADH + H+ (R08382, EC 1.1.1.315). Catalysed by 11-cis-retinol dehydrogenase / 3alpha-hydroxysteroid dehydrogenase: RDH5.
* 9-cis-Retinal <=> 9-cis-Retinoic acid. 9-cis-Retinal + Oxygen + H2O <=> 9-cis-Retinoic acid + Hydrogen peroxide (R08384, EC 1.2.3.1). Catalysed by aldehyde oxidase: 118709128, 118709266.
* 9-cis-Retinal <=> 9-cis-Retinoic acid. 9-cis-Retinal + NAD+ + H2O <=> 9-cis-Retinoic acid + NADH + H+ (R08385, EC 1.2.1.36). Catalysed by retinal dehydrogenase: ALDH1A1, ALDH1A2.
* 9-cis-Retinol <=> 9-cis-Retinal. 9-cis-Retinol + NADP+ <=> 9-cis-Retinal + NADPH + H+ (R08383, EC 1.1.1.-). Catalysed by dehydrogenase/reductase SDR family member 4: 118725686; retinol dehydrogenase 11: RDH11; retinol dehydrogenase 12: 118716360.
* 5alpha-Pregnane-3,20-dione <=> Allopregnanolone. 5alpha-Pregnane-3,20-dione + NADPH + H+ <=> Allopregnanolone + NADP+ (R08957, EC 1.1.1.213). Catalysed by aldo-keto reductase family 1 member C3: 118702292, 118702295.
* Allopregnanolone <=> 5alpha-Pregnane-3alpha,17alpha-diol-20-one. Allopregnanolone + [Reduced NADPH---hemoprotein reductase] + Oxygen <=> 5alpha-Pregnane-3alpha,17alpha-diol-20-one + [Oxidized NADPH---hemoprotein reductase] + H2O (R13213, EC 1.14.14.19). Catalysed by steroid 17alpha-monooxygenase / 17alpha-hydroxyprogesterone deacetylase: 118718912.
* 5alpha-Pregnan-20alpha-ol-3-one <=> 5alpha-Pregnane-3alpha,20alpha-diol. 5alpha-Pregnan-20alpha-ol-3-one + NADPH + H+ <=> 5alpha-Pregnane-3alpha,20alpha-diol + NADP+ (R08960, EC 1.1.1.213). Catalysed by aldo-keto reductase family 1 member C3: 118702292, 118702295.
* N-Acetyl-D-galactosamine <=> N-Acetyl-alpha-D-galactosamine 1-phosphate. N-Acetyl-D-galactosamine + ATP <=> N-Acetyl-alpha-D-galactosamine 1-phosphate + ADP (R08967, EC 2.7.1.157). Catalysed by N-acetylgalactosamine kinase: GALK2 (118721535).
* Links Long-chain acyl-CoA and CoA. Long-chain acyl-CoA + H2O <=> Long-chain fatty acid + CoA (R09450, EC 3.1.2.2). Catalysed by acyl-coenzyme A thioesterase THEM4: THEM4 (118727290); acyl-coenzyme A thioesterase 7: 118705207, ACOT7; acyl-coenzyme A thioesterase THEM5: THEM5 (118727292); acyl-coenzyme A thioesterase MBLAC2: MBLAC2 (118702692).
* FADH2 <=> FAD. FAD + NADPH + H+ <=> FADH2 + NADP+ (R09520, EC 1.5.1.30). Catalysed by biliverdin reductase / flavin reductase: BLVRB.
* Phosphatidylinositol-3,4,5-trisphosphate <=> 1-Phosphatidyl-1D-myo-inositol 3,4-bisphosphate. Phosphatidylinositol-3,4,5-trisphosphate + H2O <=> 1-Phosphatidyl-1D-myo-inositol 3,4-bisphosphate + Orthophosphate (R09827, EC 3.1.3.36, 3.1.3.86). Catalysed by inositol polyphosphate 5-phosphatase INPP5B/F: OCRL, INPP5B; phosphatidylinositol-3,4,5-trisphosphate 5-phosphatase 1: INPP5D (118709337); phosphatidylinositol-3,4,5-trisphosphate 5-phosphatase 2: INPPL1 (118713431); inositol polyphosphate 5-phosphatase INPP5E: INPP5E; synaptojanin: SYNJ2, SYNJ1.
* Leukotriene C4 <=> Leukotriene D4. Leukotriene C4 + H2O <=> Leukotriene D4 + L-Glutamate (R09875, EC 3.4.19.14). Catalysed by gamma-glutamyltranspeptidase / glutathione hydrolase / leukotriene-C4 hydrolase: GGT1, GGT5.
* 2,3-Epoxymenaquinone <=> Menaquinol. 2,3-Epoxymenaquinone + Gla protein + H2O <=> Menaquinol + Gla protein precursor + CO2 + Oxygen (R09991, EC 4.1.1.90). Catalysed by vitamin K-dependent gamma-carboxylase: GGCX.
* 2,3-Epoxymenaquinone <=> Menaquinone. 2,3-Epoxymenaquinone + Dithiothreitol <=> Menaquinone + Oxidized dithiothreitol + H2O (R09992, EC 1.17.4.4). Catalysed by vitamin-K-epoxide reductase (warfarin-sensitive): VKORC1L1, VKORC1.
* Linamarin <=> Acetone cyanohydrin. Linamarin + H2O <=> Acetone cyanohydrin + beta-D-Glucose (R10040, EC 3.2.1.21). Catalysed by beta-glucosidase: 118708294.
* N-Acetylaspartylglutamylglutamate <=> N-Acetylaspartylglutamate. N-Acetylaspartylglutamylglutamate + H2O <=> N-Acetylaspartylglutamate + L-Glutamate (R10688, EC 3.4.17.21). Catalysed by glutamate carboxypeptidase II (folate hydrolase 1): FOLH1B (118712526).
* N-Acetylaspartylglutamate <=> N-Acetyl-L-aspartate. ATP + N-Acetyl-L-aspartate + L-Glutamate <=> ADP + Orthophosphate + N-Acetylaspartylglutamate (R10678, EC 6.3.2.41, 6.3.2.42). Catalysed by beta-citrylglutamate/N-acetylaspartylglutamate synthase: RIMKLB; N-acetylaspartylglutamate/N-acetylaspartylglutamylglutamate synthase: RIMKLA (118723941).
* N-Acetylaspartylglutamate <=> N-Acetyl-L-aspartate. N-Acetylaspartylglutamate + H2O <=> N-Acetyl-L-aspartate + L-Glutamate (R10687, EC 3.4.17.21). Catalysed by glutamate carboxypeptidase II (folate hydrolase 1): FOLH1B.
* N-Acetylaspartylglutamylglutamate <=> N-Acetylaspartylglutamate. ATP + N-Acetylaspartylglutamate + L-Glutamate <=> ADP + Orthophosphate + N-Acetylaspartylglutamylglutamate (R10693, EC 6.3.2.42). Catalysed by N-acetylaspartylglutamate/N-acetylaspartylglutamylglutamate synthase: RIMKLA.
* Very-long-chain (3R)-3-hydroxyacyl-CoA <=> Very-long-chain 3-oxoacyl-CoA. Very-long-chain (3R)-3-hydroxyacyl-CoA + NADP+ <=> Very-long-chain 3-oxoacyl-CoA + NADPH + H+ (R10826, EC 1.1.1.330). Catalysed by 17beta-estradiol 17-dehydrogenase / very-long-chain 3-oxoacyl-CoA reductase: 118706806, HSD17B12.
* Very-long-chain (3R)-3-hydroxyacyl-CoA <=> Very-long-chain trans-2,3-dehydroacyl-CoA. Very-long-chain (3R)-3-hydroxyacyl-CoA <=> Very-long-chain trans-2,3-dehydroacyl-CoA + H2O (R10827, EC 4.2.1.134). Catalysed by very-long-chain (3R)-3-hydroxyacyl-CoA dehydratase: HACD4 (118716623), HACD3 (118719393), HACD2 (118724364), HACD1 (118730883).
* 1-Phosphatidyl-1D-myo-inositol 3,5-bisphosphate <=> 1-Phosphatidyl-1D-myo-inositol 5-phosphate. 1-Phosphatidyl-1D-myo-inositol 3,5-bisphosphate + H2O <=> 1-Phosphatidyl-1D-myo-inositol 5-phosphate + Orthophosphate (R10928, EC 3.1.3.95). Catalysed by myotubularin: MTM1; myotubularin-related protein 1/2: MTMR1 (118704963), MTMR2 (118713621); myotubularin-related protein 3/4: MTMR3 (118725738), MTMR4 (118728028); myotubularin-related protein 6/7/8: MTMR7 (118728297), MTMR6 (118730682); myotubularin-related protein 14: MTMR14 (118715182).
* 1-Phosphatidyl-1D-myo-inositol 5-phosphate <=> 1-Phosphatidyl-D-myo-inositol 4,5-bisphosphate. ATP + 1-Phosphatidyl-1D-myo-inositol 5-phosphate <=> ADP + 1-Phosphatidyl-D-myo-inositol 4,5-bisphosphate (R05803, EC 2.7.1.149). Catalysed by 1-phosphatidylinositol-5-phosphate 4-kinase: PIP4K2B (118702181), PIP4K2C (118730269), PIP4K2A (118731354).
* (S)-2-Aminobutanoate <=> 2-Oxobutanoate. (S)-2-Aminobutanoate + 2-Oxoglutarate <=> 2-Oxobutanoate + L-Glutamate (R10991, EC 2.6.1.42). Catalysed by branched-chain amino acid aminotransferase: BCAT2, BCAT1.
* (S)-2-Aminobutanoate <=> 2-Oxobutanoate. L-Alanine + 2-Oxobutanoate <=> Pyruvate + (S)-2-Aminobutanoate (R10992, EC 2.6.1.44). Catalysed by alanine-glyoxylate transaminase / (R)-3-amino-2-methylpropionate-pyruvate transaminase: AGXT2.
* (S)-2-Aminobutanoate <=> gamma-L-Glutamyl-L-2-aminobutyrate. ATP + L-Glutamate + (S)-2-Aminobutanoate <=> ADP + Orthophosphate + gamma-L-Glutamyl-L-2-aminobutyrate (R10993, EC 6.3.2.2). Catalysed by glutamate---cysteine ligase catalytic subunit: GCLC; glutamate---cysteine ligase regulatory subunit: GCLM.
* gamma-L-Glutamyl-L-2-aminobutyrate <=> Ophthalmate. ATP + gamma-L-Glutamyl-L-2-aminobutyrate + Glycine <=> ADP + Orthophosphate + Ophthalmate (R10994, EC 6.3.2.3). Catalysed by glutathione synthase: GSS.
* Isomaltose <=> D-Glucose. Isomaltose + H2O <=> alpha-D-Glucose + D-Glucose (R01718, EC 3.2.1.10). Catalysed by sucrase-isomaltase: SI.
* 1-Phosphatidyl-1D-myo-inositol 3,5-bisphosphate <=> 1-Phosphatidyl-1D-myo-inositol 3-phosphate. 1-Phosphatidyl-1D-myo-inositol 3,5-bisphosphate + H2O <=> 1-Phosphatidyl-1D-myo-inositol 3-phosphate + Orthophosphate (R12124, EC 3.1.3.-). Catalysed by phosphatidylinositol 3,5-bisphosphate 5-phosphatase: FIG4 (118705610).
* Polyprenol <=> Dolichol. Dolichol + NADP+ <=> Polyprenol + NADPH + H+ (R12299, EC 1.3.1.94). Catalysed by 3-oxo-5-alpha-steroid 4-dehydrogenase 3 / polyprenol reductase: SRD5A3.
* Dolichol <=> Dolichyl phosphate. CTP + Dolichol <=> CDP + Dolichyl phosphate (R01018, EC 2.7.1.108). Catalysed by dolichol kinase: DOLK (118706694).
* Dolichal <=> ditrans,polycis-Polyprenal. Dolichal + NADP+ <=> ditrans,polycis-Polyprenal + NADPH + H+ (R13444, EC 1.3.1.94). Catalysed by 3-oxo-5-alpha-steroid 4-dehydrogenase 3 / polyprenol reductase: SRD5A3.
* C22972 <=> C22966 + Hexadecanoic acid. C22972 + H2O <=> C22966 + Hexadecanoic acid (R12687, EC 3.-.-.-). Catalysed by GPI inositol-deacylase: PGAP1.
* C22966 <=> C22967. C22966 + H2O <=> C22967 + Unsaturated fatty acid (R13395, EC 3.1.1.-). Catalysed by post-GPI attachment to proteins factor 3: PGAP3.
* Daidzin <=> Daidzein. Daidzin + H2O <=> Daidzein + beta-D-Glucose (R13051, EC 3.2.1.21). Catalysed by beta-glucosidase: 118708294.
* Sialyl-3-paragloboside <=> IV4GalNAcb-SPG ganglioside. Sialyl-3-paragloboside + UDP-N-acetyl-D-galactosamine <=> IV4GalNAcb-SPG ganglioside + UDP (R13169, EC 2.4.1.165). Catalysed by beta-1,4-N-acetylgalactosaminyltransferase 2: B4GALNT2 (118726475).
* Globo-H <=> Globo-A. Globo-H + UDP-N-acetyl-D-galactosamine <=> Globo-A + UDP (R13171, EC 2.4.1.40). Catalysed by histo-blood group ABO system transferase: 118708875, ABO.
* Globo-H <=> Globo-B. Globo-H + UDP-D-galactose <=> Globo-B + UDP (R13172, EC 2.4.1.37). Catalysed by histo-blood group ABO system transferase: 118708875, ABO.
* 5alpha-Pregnane-3,20-dione <=> 5alpha-Pregnan-17alpha-ol-3,20-dione. 5alpha-Pregnane-3,20-dione + [Reduced NADPH---hemoprotein reductase] + Oxygen <=> 5alpha-Pregnan-17alpha-ol-3,20-dione + [Oxidized NADPH---hemoprotein reductase] + H2O (R13212, EC 1.14.14.19). Catalysed by steroid 17alpha-monooxygenase / 17alpha-hydroxyprogesterone deacetylase: 118718912.
* (GlcN)1 (Man)3 (EtN)2 (P)2 (protein)1 (Ino-P)1 <=> (GalNAc)1 (GlcN)1 (Man)3 (EtN)2 (P)2 (protein)1 (Ino-P)1. UDP-N-acetyl-D-galactosamine + G13046 <=> UDP + G13350 (R13390). Catalysed by post-GPI attachment to proteins factor 4: PGAP4 (118716243).
* (GalNAc)1 (GlcN)1 (Man)3 (EtN)2 (P)2 (protein)1 (Ino-P)1 <=> (Gal)1 (GalNAc)1 (GlcN)1 (Man)3 (EtN)2 (P)2 (protein)1 (Ino-P)1. UDP-D-galactose + G13350 <=> UDP + G13351 (R13391, EC 2.4.1.62). Catalysed by ganglioside galactosyltransferase: B3GALT4.
* 21-Deoxycortisol <=> 11beta-Hydroxyandrost-4-ene-3,17-dione. 21-Deoxycortisol + [Reduced NADPH---hemoprotein reductase] + Oxygen <=> 11beta-Hydroxyandrost-4-ene-3,17-dione + Acetate + [Oxidized NADPH---hemoprotein reductase] + H2O (R13460, EC 1.14.14.32). Catalysed by steroid 17alpha-monooxygenase / 17alpha-hydroxyprogesterone deacetylase: 118718912.
* Acyl-[acyl-carrier protein] + Malonyl-[acyl-carrier protein] <=> 3-Oxoacyl-[acyl-carrier protein] + CO2 + Acyl-carrier protein (R02768, EC 2.3.1.179). Catalysed by 3-oxoacyl-[acyl-carrier-protein] synthase II: OXSM.

Other genes on the map
* 118716045: cytochrome b-c1 complex subunit Rieske, mitochondrial [K00411; EC 7.1.1.8]
* 118710171: ubiquinol-cytochrome c reductase cytochrome c1 subunit [K00413]
* 118715700: cytochrome b-c1 complex subunit 1, mitochondrial [K00414]
* 118731569: cytochrome b-c1 complex subunit 2, mitochondrial [K00415]
* 118722556: ubiquinol-cytochrome c reductase subunit 6 [K00416]
* 118718132: ubiquinol-cytochrome c reductase subunit 7 [K00417]
* 118711005: ubiquinol-cytochrome c reductase subunit 8 [K00418]
* 118725562: ubiquinol-cytochrome c reductase subunit 9 [K00419]
* 118710900: cytochrome b-c1 complex subunit 10 [K00420]
* SCD5 (118704564): stearoyl-CoA desaturase 5 [K00507; EC 1.14.19.1]
* SCD (118719410): acyl-CoA desaturase [K00507; EC 1.14.19.1]
* B3GAT1 (118725519): galactosylgalactosylxylosylprotein 3-beta-glucuronosyltransferase 1 isoform X1 [K00735; EC 2.4.1.135]
* ST6GAL2 (118724274): beta-galactoside alpha-2,6-sialyltransferase 2 [K00779; EC 2.4.3.1]
* ATP4A (118720628): potassium-transporting ATPase alpha chain 1 [K01542; EC 7.2.2.19]
* ATP4B (118729705): potassium-transporting ATPase subunit beta [K01543; EC 7.2.2.19]
* ATP12A (118728745): potassium-transporting ATPase alpha chain 2 isoform X1 [K01544; EC 7.2.2.19]
* GLCE (118718777): D-glucuronyl C5-epimerase [K01793; EC 5.1.3.17]
* ATP5PB (118727503): F-type H+-transporting ATPase subunit b [K02127]
* ATP5MC3 (118709959): F-type H+-transporting ATPase subunit c [K02128]
* 118715290: F-type H+-transporting ATPase subunit c [K02128]
* 118717269: F-type H+-transporting ATPase subunit c [K02128]
* 118722829: F-type H+-transporting ATPase subunit c [K02128]
* ATP5MC1 (118726537): F-type H+-transporting ATPase subunit c [K02128]
* ATP5MC2 (118728618): F-type H+-transporting ATPase subunit c [K02128]
* ATP5ME (118707126): F-type H+-transporting ATPase subunit e [K02129]
* 118723918: ATP synthase-coupling factor 6, mitochondrial-like [K02131]
* ATP5F1A (118707586): F-type H+-transporting ATPase subunit alpha [K02132]
* ATP5F1B (118729831): ATP synthase subunit beta, mitochondrial [K02133; EC 7.1.2.2]
* ATP5F1D (118711792): F-type H+-transporting ATPase subunit delta [K02134]
* 118703699: F-type H+-transporting ATPase subunit epsilon [K02135]
* ATP5F1E (118708741): F-type H+-transporting ATPase subunit epsilon [K02135]
* ATP5F1C (118732277): F-type H+-transporting ATPase subunit gamma [K02136]
* ATP5PO (118716062): F-type H+-transporting ATPase subunit O [K02137]
* ATP5PD (118704446): F-type H+-transporting ATPase subunit d [K02138]
* ATP5MG (118710563): F-type H+-transporting ATPase subunit g [K02140]
* ATP6V1H (118718257): V-type proton ATPase subunit H isoform X1 [K02144]
* ATP6V1A (118724554): V-type proton ATPase catalytic subunit A [K02145; EC 7.1.2.2]
* ATP6V0D2 (118718533): V-type proton ATPase subunit d 2 isoform X1 [K02146]
* ATP6V0D1 (118720391): V-type proton ATPase subunit d 1 isoform X1 [K02146]
* ATP6V1B1 (118717509): V-type proton ATPase subunit B, kidney isoform isoform X1 [K02147]
* ATP6V1B2 (118726094): V-type proton ATPase subunit B, brain isoform isoform X1 [K02147]
* ATP6V1C2 (118715949): V-type proton ATPase subunit C 2 isoform X1 [K02148]
* ATP6V1C1 (118718153): V-type proton ATPase subunit C 1 isoform X1 [K02148]
* 118728199: LOW QUALITY PROTEIN: V-type proton ATPase subunit C 1-like [K02148]
* 118703425: V-type proton ATPase subunit D-like [K02149]
* ATP6V1D (118716521): V-type proton ATPase subunit D isoform X1 [K02149]
* 118710782: LOW QUALITY PROTEIN: V-type proton ATPase subunit E 1-like [K02150]
* ATP6V1E2 (118717811): V-type proton ATPase subunit E 2 [K02150]
* ATP6V1E1 (118728791): V-type proton ATPase subunit E 1 isoform X1 [K02150]
* ATP6V1F (118712563): V-type proton ATPase subunit F isoform X1 [K02151]
* ATP6V1G1 (118716087): V-type proton ATPase subunit G 1 [K02152]
* ATP6V1G2 (118716982): V-type proton ATPase subunit G 2 [K02152]
* ATP6V1G3 (118720362): V-type proton ATPase subunit G 3 isoform X1 [K02152]
* ATP6V0E1 (118711566): V-type proton ATPase subunit e 1 [K02153]
* ATP6V0E2 (118714467): V-type proton ATPase subunit e 2 [K02153]
* TCIRG1 (118706850): V-type proton ATPase 116 kDa subunit a3 [K02154]
* ATP6V0A2 (118710434): V-type proton ATPase 116 kDa subunit a2 isoform X1 [K02154]
* ATP6V0A4 (118713530): V-type proton ATPase 116 kDa subunit a isoform X1 [K02154]
* ATP6V0A1 (118726660): V-type proton ATPase 116 kDa subunit a1 isoform X1 [K02154]
* ATP6V0C (118702970): V-type proton ATPase 16 kDa proteolipid subunit [K02155]
* 118705151: LOW QUALITY PROTEIN: V-type proton ATPase 16 kDa proteolipid subunit-like [K02155]
* 118728025: cytochrome c oxidase assembly protein COX11, mitochondrial [K02258]
* 118723279: cytochrome c oxidase copper chaperone [K02260]
* 118728843: cytochrome c oxidase subunit 5A, mitochondrial [K02264]
* 118731633: cytochrome c oxidase subunit 6A2, mitochondrial isoform X1 [K02266]
* 118718563: LOW QUALITY PROTEIN: cytochrome c oxidase subunit 6B1-like [K02267]
* 118720480: cytochrome c oxidase subunit 6B1 [K02267]
* 118703449: cytochrome c oxidase subunit 7C, mitochondrial [K02272]
* 118730109: cytochrome c oxidase subunit 7C, mitochondrial [K02272]
* 118704195: cytochrome c oxidase subunit 8C, mitochondrial [K02273]
* 118707294: cytochrome c oxidase subunit 8A, mitochondrial [K02273]
* FUOM (118719557): fucose mutarotase isoform X1 [K02431; EC 5.1.3.29]
* GNPDA2 (118707249): glucosamine-6-phosphate isomerase 2 isoform X1 [K02564; EC 3.5.99.6]
* GNPDA1 (118710715): glucosamine-6-phosphate isomerase 1 [K02564; EC 3.5.99.6]
* NDST1 (118710745): bifunctional heparan sulfate N-deacetylase\/N-sulfotransferase 1 [K02576; EC 3.5.1.-, 2.8.2.8]
* NDST2 (118718856): bifunctional heparan sulfate N-deacetylase\/N-sulfotransferase 2 isoform X1 [K02577; EC 3.5.1.-, 2.8.2.8]
* 118726045: bifunctional heparan sulfate N-deacetylase\/N-sulfotransferase 4-like [K02579; EC 3.5.1.-, 2.8.2.8]
* SLC33A1 (118722586): MFS transporter, PAT family, solute carrier family 33 (acetyl-CoA transportor), member 1 [K03372; EC 2.3.1.-]
* ATP6V0B (118722661): V-type proton ATPase 21 kDa proteolipid subunit isoform X1 [K03661]
* ATP6AP1 (118706405): V-type proton ATPase subunit S1 [K03662]
* ST3GAL6 (118724736): type 2 lactosamine alpha-2,3-sialyltransferase isoform X1 [K03792; EC 2.4.3.6]
* NDUFS4 (118703486): NADH dehydrogenase (ubiquinone) Fe-S protein 4 [K03937]
* 118714081: NADH dehydrogenase (ubiquinone) Fe-S protein 5 [K03938]
* NDUFS5 (118723961): NADH dehydrogenase (ubiquinone) Fe-S protein 5 [K03938]
* NDUFS6 (118703221): NADH dehydrogenase (ubiquinone) Fe-S protein 6 [K03939]
* NDUFV3 (118723898): NADH dehydrogenase (ubiquinone) flavoprotein 3 [K03944]
* NDUFA1 (118722188): NADH dehydrogenase (ubiquinone) 1 alpha subcomplex subunit 1 [K03945]
* 118729080: NADH dehydrogenase (ubiquinone) 1 alpha subcomplex subunit 1 [K03945]
* NDUFA2 (118711540): NADH dehydrogenase (ubiquinone) 1 alpha subcomplex subunit 2 [K03946]
* NDUFA3 (118721881): NADH dehydrogenase (ubiquinone) 1 alpha subcomplex subunit 3 [K03947]
* 118705883: NADH dehydrogenase (ubiquinone) 1 alpha subcomplex subunit 4 [K03948]
* COXFA4 (118714248): NADH dehydrogenase (ubiquinone) 1 alpha subcomplex subunit 4 [K03948]
* COXFA4L2 (118728916): NADH dehydrogenase (ubiquinone) 1 alpha subcomplex subunit 4 [K03948]
* NDUFA5 (118712232): NADH dehydrogenase (ubiquinone) 1 alpha subcomplex subunit 5 [K03949]
* NDUFA6 (118712080): NADH dehydrogenase (ubiquinone) 1 alpha subcomplex subunit 6 [K03950]
* NDUFA7 (118725921): NADH dehydrogenase (ubiquinone) 1 alpha subcomplex subunit 7 [K03951]
* NDUFA8 (118716126): NADH dehydrogenase (ubiquinone) 1 alpha subcomplex subunit 8 [K03952]
* NDUFA9 (118728826): NADH dehydrogenase (ubiquinone) 1 alpha subcomplex subunit 9 [K03953]
* NDUFA10 (118709207): NADH dehydrogenase (ubiquinone) 1 alpha subcomplex subunit 10 [K03954]
* NDUFAB1 (118731596): NADH dehydrogenase (ubiquinone) 1 alpha/beta subcomplex 1, acyl-carrier protein [K03955]
* NDUFA11 (118731422): NADH dehydrogenase (ubiquinone) 1 alpha subcomplex subunit 11 [K03956]
* NDUFB1 (118704211): NADH dehydrogenase (ubiquinone) 1 beta subcomplex subunit 1 [K03957]
* 118706341: NADH dehydrogenase (ubiquinone) 1 beta subcomplex subunit 1 [K03957]
* NDUFB2 (118713927): NADH dehydrogenase (ubiquinone) 1 beta subcomplex subunit 2 [K03958]
* NDUFB3 (118709138): NADH dehydrogenase (ubiquinone) 1 beta subcomplex subunit 3 [K03959]
* 118726295: NADH dehydrogenase (ubiquinone) 1 beta subcomplex subunit 3 [K03959]
* 118711291: NADH dehydrogenase (ubiquinone) 1 beta subcomplex subunit 4 [K03960]
* NDUFB4 (118724701): NADH dehydrogenase (ubiquinone) 1 beta subcomplex subunit 4 [K03960]
* NDUFB5 (118722917): NADH dehydrogenase (ubiquinone) 1 beta subcomplex subunit 5 [K03961]
* NDUFB6 (118716424): NADH dehydrogenase (ubiquinone) 1 beta subcomplex subunit 6 [K03962]
* NDUFB7 (118706497): NADH dehydrogenase (ubiquinone) 1 beta subcomplex subunit 7 [K03963]
* NDUFB8 (118719413): NADH dehydrogenase (ubiquinone) 1 beta subcomplex subunit 8 [K03964]
* NDUFB9 (118718409): NADH dehydrogenase (ubiquinone) 1 beta subcomplex subunit 9 [K03965]
* NDUFB10 (118703022): NADH dehydrogenase (ubiquinone) 1 beta subcomplex subunit 10 [K03966]
* NDUFC1 (118711616): NADH dehydrogenase (ubiquinone) 1 subunit C1 [K03967]
* NDUFC2 (118712788): NADH dehydrogenase (ubiquinone) 1 subunit C2 [K03968]
* 118721875: NADH dehydrogenase (ubiquinone) 1 subunit C2 [K03968]
* GPAA1 (118710145): GPI-anchor transamidase subunit GAA1 [K05289]
* PIGK (118723352): GPI-anchor transamidase subunit K [K05290]
* PIGS (118702604): GPI-anchor transamidase subunit S [K05291]
* PIGT (118707480): GPI-anchor transamidase subunit T [K05292]
* PIGU (118708402): GPI-anchor transamidase subunit U [K05293]
* 118717745: cytochrome c-like [K08738]
* 118727795: cytochrome c [K08738]
* B4GALNT3 (118729258): beta-1,4-N-acetylgalactosaminyltransferase 3 isoform X1 [K09656; EC 2.4.1.244]
* B4GALNT4 (118717962): LOW QUALITY PROTEIN: N-acetyl-beta-glucosaminyl-glycoprotein 4-beta-N-acetylgalactosaminyltransferase 1 [K09657; EC 2.4.1.244]
* CHST8 (118720542): carbohydrate sulfotransferase 8 [K09672; EC 2.8.2.-]
* CHST9 (118708190): carbohydrate sulfotransferase 9 [K09673; EC 2.8.2.-]
* CHST10 (118717678): carbohydrate sulfotransferase 10 isoform X1 [K09674; EC 2.8.2.-]
* B3GAT2 (118705098): galactosylgalactosylxylosylprotein 3-beta-glucuronosyltransferase 2 [K10157; EC 2.4.1.135]
* FADS1 (118707199): acyl-CoA (8-3)-desaturase [K10224; EC 1.14.19.44]
* NDUFB11 (118731792): NADH dehydrogenase (ubiquinone) 1 beta subcomplex subunit 11 [K11351]
* 118726913: NADH dehydrogenase (ubiquinone) 1 alpha subcomplex subunit 12 [K11352]
* NDUFA12 (118730661): NADH dehydrogenase (ubiquinone) 1 alpha subcomplex subunit 12 [K11352]
* NDUFA13 (118726099): NADH dehydrogenase (ubiquinone) 1 alpha subcomplex subunit 13 [K11353]
* PDHX (118713640): dihydrolipoamide dehydrogenase-binding protein of pyruvate dehydrogenase complex [K13997]
* PFKFB1 (118706441): 6-phosphofructo-2-kinase\/fructose-2, 6-bisphosphatase 1 isoform X1 [K19028; EC 2.7.1.105, 3.1.3.46]
* PFKFB2 (118721397): 6-phosphofructo-2-kinase\/fructose-2, 6-bisphosphatase 2 isoform X1 [K19029; EC 2.7.1.105, 3.1.3.46]
* PFKFB4 (118715701): 6-phosphofructo-2-kinase\/fructose-2, 6-bisphosphatase 4 isoform X1 [K19030; EC 2.7.1.105, 3.1.3.46]
* FAHD2A (118717696): fumarylacetoacetate hydrolase domain-containing protein 2A isoform X1 [K29029; EC 5.3.2.2]

Modules complete in this genome
* Steroid hormone biosynthesis, cholesterol => pregnenolone => progesterone (M00107)
* C21-Steroid hormone biosynthesis, progesterone => cortisol/cortisone (M00109)
* C19/C18-Steroid hormone biosynthesis, pregnenolone => androstenedione => estrone (M00110)
* Serine biosynthesis, glycerate-3P => serine (M00020)
* GABA (gamma-Aminobutyrate) shunt (M00027)
* Thyroid hormone biosynthesis, tyrosine => triiodothyronine/thyroxine (M00043)
* C10-C20 isoprenoid biosynthesis, non-plant eukaryotes (M00367)
* Urea cycle (M00029)
* Methionine degradation (M00035)
* Ubiquinone biosynthesis, eukaryotes, 4-hydroxybenzoate + polyprenyl-PP => ubiquinone (M00128)
* Pyrimidine degradation, uracil => beta-alanine, thymine => 3-aminoisobutanoate (M00046)
* De novo purine biosynthesis, PRPP + glutamine => IMP (M00048)
* Adenine ribonucleotide biosynthesis, IMP => ADP,ATP (M00049)
* Guanine ribonucleotide biosynthesis, IMP => GDP,GTP (M00050)
* Pyrimidine ribonucleotide biosynthesis, UMP => UDP/UTP,CDP/CTP (M00052)
* Inositol phosphate metabolism, PI=> PIP2 => Ins(1,4,5)P3 => Ins(1,3,4,5)P4 (M00130)
* Inositol phosphate metabolism, Ins(1,3,4,5)P4 => Ins(1,3,4)P3 => myo-inositol (M00131)
* Inositol phosphate metabolism, Ins(1,3,4)P3 => phytate (M00132)
* Polyamine biosynthesis, arginine => ornithine => putrescine (M00134)
* Lysine degradation, lysine => saccharopine => acetoacetyl-CoA (M00032)
* Deoxyribonucleotide biosynthesis, ADP/GDP/CDP/UDP => dATP/dGTP/dCTP/dUTP (M00053)
* Methionine salvage pathway (M00034)
* Leucine degradation, leucine => acetoacetate + acetyl-CoA (M00036)
* beta-Oxidation, acyl-CoA synthesis (M00086)
* GABA biosynthesis, eukaryotes, putrescine => GABA (M00135)
* GPI-anchor biosynthesis, core oligosaccharide (M00065)
* Lactosylceramide biosynthesis (M00066)
* C1-unit interconversion, eukaryotes (M00141)
* N-glycan precursor biosynthesis (M00055)
* Glycosaminoglycan biosynthesis, linkage tetrasaccharide (M00057)
* Glycosaminoglycan biosynthesis, chondroitin sulfate backbone (M00058)
* Glycosaminoglycan biosynthesis, heparan sulfate backbone (M00059)
* Cysteine biosynthesis, homocysteine + serine => cysteine (M00338)
* Tryptophan metabolism, tryptophan => kynurenine => 2-aminomuconate (M00038)
* Catecholamine biosynthesis, tyrosine => dopamine => noradrenaline => adrenaline (M00042)
* Tyrosine degradation, tyrosine => homogentisate (M00044)
* Histidine degradation, histidine => N-formiminoglutamate => glutamate (M00045)
* Creatine pathway (M00047)
* NADH dehydrogenase (ubiquinone) Fe-S protein/flavoprotein complex, mitochondria (M00143)
* NADH dehydrogenase (ubiquinone) 1 alpha subcomplex (M00146)
* NADH dehydrogenase (ubiquinone) 1 beta subcomplex (M00147)
* Succinate dehydrogenase (ubiquinone) (M00148)
* Citrate cycle, first carbon oxidation, oxaloacetate => 2-oxoglutarate (M00010)
* Citrate cycle, second carbon oxidation, 2-oxoglutarate => oxaloacetate (M00011)
* Glycolysis, core module involving three-carbon compounds (M00002)
* Gluconeogenesis, oxaloacetate => fructose-6P (M00003)
* Pentose phosphate pathway (Pentose phosphate cycle) (M00004)
* PRPP biosynthesis, ribose-5P => PRPP (M00005)
* Pentose phosphate pathway, oxidative phase, glucose-6P => ribulose-5P (M00006)
* Glycolysis (Embden-Meyerhof pathway), glucose => pyruvate (M00001)
* Glutathione biosynthesis, glutamate => glutathione (M00118)
* Fatty acid elongation in endoplasmic reticulum (M00415)
* Pentose phosphate pathway, non-oxidative phase, fructose-6P => ribose-5P (M00007)
* Citrate cycle (TCA cycle, Krebs cycle) (M00009)
* Cholecalciferol biosynthesis (M00103)
* Conjugated bile acid biosynthesis, cholate => taurocholate/glycocholate (M00106)
* Glucuronate pathway (uronate pathway) (M00014)
* Proline biosynthesis, glutamate => proline (M00015)
* Coenzyme A biosynthesis, pantothenate => CoA (M00120)
* C5 isoprenoid biosynthesis, mevalonate pathway (M00095)
* Acylglycerol degradation (M00098)
* Sphingosine biosynthesis (M00099)
* Sphingosine degradation (M00100)
* Cholesterol biosynthesis, FPP => cholesterol (M00101)
* Propanoyl-CoA metabolism, propanoyl-CoA => succinyl-CoA (M00741)
* UDP-Glc biosynthesis, Glc => UDP-Glc (M00549)
* Betaine biosynthesis, choline => betaine (M00555)
* Glycine cleavage system (M00621)
* Galactose degradation, Leloir pathway, galactose => alpha-D-glucose-1P (M00632)
* UDP-Gal biosynthesis, Gal => UDP-Gal (M00554)
* Sulfoglycolipids biosynthesis, ceramide/1-alkyl-2-acylglycerol => sulfatide/seminolipid (M00067)
* Glycosphingolipid biosynthesis, globo-series, LacCer => Gb4Cer (M00068)
* Glycosphingolipid biosynthesis, ganglio series, LacCer => GT3 (M00069)
* Glycosphingolipid biosynthesis, lacto-series, LacCer => Lc4Cer (M00070)
* Glycosphingolipid biosynthesis, neolacto-series, LacCer => nLc4Cer (M00071)
* N-glycosylation by oligosaccharyltransferase (M00072)
* N-glycan precursor trimming (M00073)
* N-glycan biosynthesis, complex type (M00075)
* Dermatan sulfate degradation (M00076)
* Chondroitin sulfate degradation (M00077)
* V-type ATPase, eukaryotes (M00160)
* Heparan sulfate degradation (M00078)
* Keratan sulfate degradation (M00079)
* Fatty acid biosynthesis, initiation (M00082)
* Fatty acid biosynthesis, elongation (M00083)
* Pyruvate oxidation, pyruvate => acetyl-CoA (M00307)
* Fatty acid elongation in mitochondria (M00085)
* beta-Oxidation (M00087)
* Triacylglycerol biosynthesis (M00089)
* Phosphatidylcholine (PC) biosynthesis, choline => PC (M00090)
* Phosphatidylcholine (PC) biosynthesis, PE => PC (M00091)
* Phosphatidylethanolamine (PE) biosynthesis, ethanolamine => PE (M00092)
* Ceramide biosynthesis (M00094)
* beta-Oxidation, peroxisome, VLCFA (M00861)
* Fatty acid biosynthesis in mitochondria, animals (M00873)
* Heme biosynthesis, animals and fungi, glycine => heme (M00868)
* Tetrahydrobiopterin biosynthesis, GTP => BH4 (M00842)
* Arginine biosynthesis, ornithine => arginine (M00844)
* Glycogen degradation, glycogen => glucose-6P (M00855)
* Glycogen biosynthesis, glucose-1P => glycogen/starch (M00854)
* Lipoic acid biosynthesis, eukaryotes, octanoyl-ACP => dihydrolipoyl-H (M00882)
* Lipoic acid biosynthesis, animals and bacteria, octanoyl-ACP => dihydrolipoyl-H => dihydrolipoyl-E2 (M00883)
* Molybdenum cofactor biosynthesis, GTP => molybdenum cofactor (M00880)
* UDP-GlcNAc biosynthesis, eukaryotes, Fru-6P => UDP-GlcNAc (M00892)
* O-glycan biosynthesis, mannose type (core M3) (M00872)
* beta-Oxidation, peroxisome, tri/dihydroxycholestanoyl-CoA => choloyl/chenodeoxycholoyl-CoA (M00862)
* Pyrimidine deoxyribonucleotide biosynthesis, UDP => dTTP (M00938)
* Proline degradation, proline => glutamate (M00970)
* Proline metabolism (M00972)
* CMP-Neu5Ac/Neu5Gc biosynthesis, animals, UDP-GlcNAc => CMP-Neu5Ac => CMP-Neu5Gc (M00955)
* Betaine metabolism, animals, betaine => glycine (M00974)
* NAD biosynthesis, tryptophan => quinolinate => NAD (M00912)
* GDP-L-Fuc biosynthesis, GDP-Man => GDP-L-Fuc (M01016)
* GPI-anchor remodeling (M00983)
* UDP-GlcNAc biosynthesis, GlcNAc => UDP-GlcNAc (M01003)
* GDP-Man biosynthesis, Man => GDP-Man (M01015)
* GDP-L-Fuc biosynthesis, L-Fuc => GDP-L-Fuc (M01001)
* GDP-Man biosynthesis, Fru-6P => GDP-Man (M01000)
* C19-Steroid hormone biosynthesis, pregnenolone => testosterone => dihydrotestosterone (M00976)

Related pathways
* Glycolysis / Gluconeogenesis; Citrate cycle (TCA cycle); Pentose phosphate pathway; Pentose and glucuronate interconversions; Fructose and mannose metabolism; Galactose metabolism; Ascorbate and aldarate metabolism; Fatty acid biosynthesis; Fatty acid elongation; Fatty acid degradation; Steroid biosynthesis; Primary bile acid biosynthesis; Ubiquinone and other terpenoid-quinone biosynthesis; Steroid hormone biosynthesis; Oxidative phosphorylation; Arginine biosynthesis; Purine metabolism; Caffeine metabolism; Pyrimidine metabolism; Alanine, aspartate and glutamate metabolism; Glycine, serine and threonine metabolism; Cysteine and methionine metabolism; Valine, leucine and isoleucine degradation; Valine, leucine and isoleucine biosynthesis; Lysine degradation; Arginine and proline metabolism; Histidine metabolism; Tyrosine metabolism; Phenylalanine metabolism; Tryptophan metabolism; Phenylalanine, tyrosine and tryptophan biosynthesis; beta-Alanine metabolism; Taurine and hypotaurine metabolism; Phosphonate and phosphinate metabolism; Selenocompound metabolism; D-Amino acid metabolism; Glutathione metabolism; Starch and sucrose metabolism; N-Glycan biosynthesis; Other glycan degradation; Mucin type O-glycan biosynthesis; Various types of N-glycan biosynthesis; Other types of O-glycan biosynthesis; Mannose type O-glycan biosynthesis; Amino sugar and nucleotide sugar metabolism; Neomycin, kanamycin and gentamicin biosynthesis; Glycosaminoglycan degradation; Glycosaminoglycan biosynthesis - chondroitin sulfate / dermatan sulfate; Glycosaminoglycan biosynthesis - keratan sulfate; Glycosaminoglycan biosynthesis - heparan sulfate / heparin; Glycerolipid metabolism; Inositol phosphate metabolism; Glycosylphosphatidylinositol (GPI)-anchor biosynthesis; Glycerophospholipid metabolism; Ether lipid metabolism; Arachidonic acid metabolism; Linoleic acid metabolism; alpha-Linolenic acid metabolism; Sphingolipid metabolism; Glycosphingolipid biosynthesis - lacto and neolacto series; Glycosphingolipid biosynthesis - globo and isoglobo series; Glycosphingolipid biosynthesis - ganglio series; Pyruvate metabolism; Glyoxylate and dicarboxylate metabolism; Propanoate metabolism; Butanoate metabolism; One carbon pool by folate; Thiamine metabolism; Riboflavin metabolism; Vitamin B6 metabolism; Nicotinate and nicotinamide metabolism; Pantothenate and CoA biosynthesis; Biotin metabolism; Lipoic acid metabolism; Folate biosynthesis; Retinol metabolism; Porphyrin metabolism; Terpenoid backbone biosynthesis; Nitrogen metabolism; Sulfur metabolism; Metabolism of xenobiotics by cytochrome P450; Drug metabolism - cytochrome P450; Drug metabolism - other enzymes; Biosynthesis of unsaturated fatty acids
